AGORA2 Klebsiella pneumoniae subsp pneumoniae KPNIH5: Xenobiotics metabolism
Organism: Klebsiella pneumoniae subsp pneumoniae KPNIH5
68 reactions and 59 genes.
Reactions are grouped by the subsystem they have in other AGORA2 strains.

1. Atrazine: acetone transferase
   2 Atrazine + O2 <=> 2 Acetone + 2 Deisopropylatrazine  (cytoplasm)
   Genes: WP_004151219.1

2. Deethylatrazine monooxygenase
   2 Deethylatrazine + O2 <=> 2 Acetone + 2 Deisopropyldeethylatrazine  (cytoplasm)
   Genes: WP_004151219.1

3. Deisopropylatrazine monooxygenase
   2 Deisopropylatrazine + O2 <=> 2 Acetaldehyde + 2 Deisopropyldeethylatrazine  (cytoplasm)
   Genes: WP_004151219.1

4. Atrazine: Deethylatrazine methyltransferase
   2 Atrazine + O2 <=> 2 Acetaldehyde + 2 Deethylatrazine  (cytoplasm)
   Genes: WP_004151219.1

5. fluoroacetaldehyde:L-threonine aldehydetransferase
   Fluoroacetaldehyde + L-threonine <=> 4-Fluoro-L-threonine + Acetaldehyde  (cytoplasm)
   Genes: WP_004149616.1

6. alcophosphamide:NAD+ oxidoreductase
   Aldophosphamide + proton + Nicotinamide adenine dinucleotide - reduced <=> Alcophosphamide + Nicotinamide adenine dinucleotide  (cytoplasm)
   Genes: KPNIH5_RS03325 or WP_002901258.1 or KPNIH5_RS16390 or WP_004151585.1 or WP_002901714.1 or WP_002886990.1 or KPNIH5_RS21185 or WP_002904422.1 or KPNIH5_RS05985 or KPNIH5_RS13930 or KPNIH5_RS17800 or WP_004151164.1 or KPNIH5_RS0128715 or WP_004151427.1

7. 2-carboxybenzaldehyde dehydrogenase
   Water + Nicotinamide adenine dinucleotide + o-Formylbenzoic acid <=> 2 proton + Nicotinamide adenine dinucleotide - reduced + Phthalate  (cytoplasm)
   Genes: KPNIH5_RS20840 or WP_002913227.1 or WP_002920570.1 or KPNIH5_RS12360 or WP_002905425.1

8. 2-Hydroxy-6-oxo-6-(2-carboxyphenyl)-hexa-2,4-dienoate hydrolase
   2-Hydroxy-6-oxo-6-(2-carboxyphenyl)-hexa-2,4-dienoate + Water <=> proton + 2-Oxopent-4-enoate + Phthalate  (cytoplasm)
   Genes: KPNIH5_RS02030

9. 2-Hydroxy-6-oxo-(2-aminophenyl)-hexa-2,4-dienoate benzoylhydrolase
   2-Hydroxy-6-oxo-(2-aminophenyl)-hexa-2,4-dienoate + Water <=> anthranilate + proton + 2-Oxopent-4-enoate  (cytoplasm)
   Genes: KPNIH5_RS02030

10. 2-Hydroxy-6-oxo-octa-2,4-dienoate acylhydrolase
   2-Hydroxy-6-oxo-octa-2,4-dienoate + Water <=> proton + 2-Oxopent-4-enoate + Propionate  (cytoplasm)
   Genes: KPNIH5_RS02030

11. Cyclohexylamine:oxygen oxidoreductase (deaminating)
   Cyclohexylamine + Water + O2 => Cyclohexanone + Hydrogen peroxide + Ammonium  (cytoplasm)
   Genes: KPNIH5_RS10555 or WP_002914076.1 or WP_004152217.1

12. (1-Hydroxycyclohexan-1-yl)acetyl-CoA cyclohexanone-lyase
   (1-Hydroxycyclohexan-1-yl)acetyl-CoA <=> Acetyl-CoA + Cyclohexanone + proton  (cytoplasm)
   Genes: KPNIH5_RS13515 or WP_004151836.1

13. Cyclohexane Reductase (NADH)
   Cyclohexane + proton + Nicotinamide adenine dinucleotide - reduced + O2 => Cyclohexanol + Water + Nicotinamide adenine dinucleotide  (cytoplasm)
   Genes: WP_004151219.1

14. Chlorobenzene Reductase
   proton + Monochlorobenzene + Nicotinamide adenine dinucleotide - reduced + O2 => 3-Chloro-cis-1,2-dihydroxycyclohexa-3,5-diene + Nicotinamide adenine dinucleotide  (cytoplasm)
   Genes: KPNIH5_RS24555

15. cis-3-Chloro-2-propene-1-ol:NAD+ oxidoreductase
   cis-3-Chloro-2-propene-1-ol + Nicotinamide adenine dinucleotide <=> cis-3-Chloroallyl aldehyde + proton + Nicotinamide adenine dinucleotide - reduced  (cytoplasm)
   Genes: KPNIH5_RS03325 or WP_002901258.1 or WP_004151585.1 or KPNIH5_RS16390 or WP_002901714.1 or WP_002886990.1 or KPNIH5_RS21185 or WP_002904422.1 or KPNIH5_RS13930 or KPNIH5_RS05985 or KPNIH5_RS17800 or WP_004151164.1 or KPNIH5_RS0128715 or WP_004151427.1

16. Cephalosporin-C acetylhdrolase
   Cephalosporin C + Water <=> Acetate + Deacetylcephalosporin C + proton  (cytoplasm)
   Genes: WP_002883417.1

17. 9H-carbazole,NADH:oxygen oxidoreductase (2,3-hydroxylating)
   Carbazole + proton + Nicotinamide adenine dinucleotide - reduced + O2 => 2-Aminobiphenyl-2,3-diol + Nicotinamide adenine dinucleotide  (cytoplasm)
   Genes: KPNIH5_RS24555

18. Dibenzo-p-dioxin Reductase
   Dibenzo-p-dioxin + Nicotinamide adenine dinucleotide - reduced + O2 => Nicotinamide adenine dinucleotide + 2,2,3-Trihydroxydiphenylether  (cytoplasm)
   Genes: KPNIH5_RS24555

19. Malonyl-CoA:3,4-dichloroaniline N-malonyltransferase
   3,4-Dichloroaniline + Malonyl-CoA <=> N-(3,4-Dichlorophenyl)-malonamate + Coenzyme A  (cytoplasm)
   Genes: KPNIH5_RS16235 or WP_002906551.1

20. 1,4-Dichlorobenzene Reductase
   1,4-Dichlorobenzene + proton + Nicotinamide adenine dinucleotide - reduced + O2 => 3,6-Dichloro-cis-1,2-dihydroxycyclohexa-3,5-diene + Nicotinamide adenine dinucleotide  (cytoplasm)
   Genes: KPNIH5_RS24555

21. Dichloromethane chloride-lyase (chloride-hydrolysing)
   Dichloromethane + Water <=> 2 Hydrochloric Acid + formaldehyde  (cytoplasm)
   Genes: KPNIH5_RS08110 or WP_002883383.1 or KPNIH5_RS27360

22. formaldehyde:NAD+ oxidoreductase (mycothiol-formylating)
   formaldehyde + Mycothiol + Nicotinamide adenine dinucleotide <=> proton + Nicotinamide adenine dinucleotide - reduced + S-Formylmycothiol  (cytoplasm)
   Genes: WP_002905425.1 or KPNIH5_RS12360 or WP_002920570.1 or WP_002913227.1 or KPNIH5_RS20840

23. 5,6-dihydro-5-fluorouracil amidohydrolase
   5,6-Dihydro-5-fluorouracil + Water <=> alpha-Fluoro-beta-ureidopropionic acid + proton  (cytoplasm)
   Genes: KPNIH5_RS25620 or KPNIH5_RS00335 or KPNIH5_RS02915 or KPNIH5_RS17955

24. Dibenzofuran Reductase
   Dibenzofuran + proton + Nicotinamide adenine dinucleotide - reduced + O2 => Nicotinamide adenine dinucleotide + 2,2,3-Trihydroxybiphenyl  (cytoplasm)
   Genes: KPNIH5_RS24555

25. 5-deoxy-5-fluorocytidine aminohydrolase
   5-Deoxy-5-fluorocytidine + Water + proton <=> 5-Deoxy-5-fluorouridine + Ammonium  (cytoplasm)
   Genes: KPNIH5_RS23450

26. 2,5-Dioxopiperazine amidohydrolase
   2,5-Dioxopiperazine + Water <=> Glycylglycine  (cytoplasm)
   Genes: WP_002904788.1

27. Ethylbenzene Reductase
   Ethylbenzene + proton + Nicotinamide adenine dinucleotide - reduced + O2 => cis-1,2-Dihydro-3-ethylcatechol + Nicotinamide adenine dinucleotide  (cytoplasm)
   Genes: KPNIH5_RS24555

28. Fluorobenzene Reductase: NADPH
   Fluorobenzene + proton + Nicotinamide adenine dinucleotide - reduced + O2 => 1-Fluorocyclohexadiene-cis,cis-1,2-diol + Nicotinamide adenine dinucleotide  (cytoplasm)
   Genes: KPNIH5_RS24555

29. Fluorobenzene Reductase: NADH
   Fluorobenzene + proton + Nicotinamide adenine dinucleotide - reduced + O2 => 4-Fluorocyclohexadiene-cis,cis-1,2-diol + Nicotinamide adenine dinucleotide  (cytoplasm)
   Genes: KPNIH5_RS24555

30. 4-formylbenzenesulfonate:NAD+ oxidoreductase
   4-Sulfobenzaldehyde + Water + Nicotinamide adenine dinucleotide <=> 4-Sulfobenzoate + 2 proton + Nicotinamide adenine dinucleotide - reduced  (cytoplasm)
   Genes: WP_004151217.1

31. ATP:5-fluorodeoxyuridine 5-phosphotransferase
   5-Fluorodeoxyuridine + ATP <=> 5-Fluorodeoxyuridine monophosphate + ADP  (cytoplasm)
   Genes: WP_002915158.1

32. fluorene,NADH:oxygen oxidoreductase
   Diphenylenemethane + proton + Nicotinamide adenine dinucleotide - reduced + O2 => Diphenylene carbinol + Water + Nicotinamide adenine dinucleotide  (cytoplasm)
   Genes: KPNIH5_RS24555

33. ATP:5-fluorouridine 5-phosphotransferase
   5-Fluorouridine + ATP <=> 5-Fluorouridine monophosphate + ADP  (cytoplasm)
   Genes: WP_004151082.1 or KPNIH5_RS16540

34. 5-fluorouridine monophosphate:diphosphate phospho-alpha-D-ribosyl-transferase
   5-Fluorouracil + proton + 5-Phospho-alpha-D-ribose 1-diphosphate <=> 5-Fluorouridine monophosphate + Diphosphate  (cytoplasm)
   Genes: WP_002913213.1 or KPNIH5_RS25220

35. ATP:guanidinoethyyl-methyl-phosphate phosphotransferase
   ATP + Guanidinoethyl methyl phosphate <=> ADP + proton + N-Phosphoguanidinoethyl methyl phosphate  (cytoplasm)
   Genes: KPNIH5_RS09380

36. 4-Hydroxybenzoylformate carboxy-lyase
   4-Hydroxybenzoylformate + proton <=> 4-Hydroxybenzaldehyde (iJN746) + Carbon dioxide  (cytoplasm)
   Genes: KPNIH5_RS24545 or KPNIH5_RS11820

37. Trichloroethanol:NAD+ Oxidoreductase, EC 1.1.1.1
   Chloral Hydrate + proton + Nicotinamide adenine dinucleotide - reduced => Trichloroethanol + Water + Nicotinamide adenine dinucleotide  (cytoplasm)
   Genes: KPNIH5_RS16390 or WP_004151585.1 or KPNIH5_RS21185 or WP_002886990.1 or WP_002901714.1 or KPNIH5_RS03325 or WP_002901258.1 or KPNIH5_RS0128715 or WP_004151164.1 or WP_004151427.1 or KPNIH5_RS17800 or WP_002904422.1 or KPNIH5_RS05985 or KPNIH5_RS13930
   KEGG R07105

38. 4-Hydroxymethylsalicylaldehyde: NAD+ Oxidoreductase
   2-Hydroxy-4-hydroxymethyl-benzaldehyde + Water + Nicotinamide adenine dinucleotide <=> 4-Hydroxymethylsalicylate + 2 proton + Nicotinamide adenine dinucleotide - reduced  (cytoplasm)
   Genes: WP_002905425.1 or KPNIH5_RS12360 or WP_002920570.1 or WP_002913227.1 or KPNIH5_RS20840

39. 1-Hydroxy-2-naphthaldehyde: NAD+ Oxidoreductase
   1-Hydroxy-2-naphthaldehyde + Water + Nicotinamide adenine dinucleotide <=> 1-Hydroxy-2-naphthoate + 2 proton + Nicotinamide adenine dinucleotide - reduced  (cytoplasm)
   Genes: KPNIH5_RS20840 or WP_002920570.1 or KPNIH5_RS12360 or WP_002913227.1 or WP_002905425.1

40. 2-hydroxy-6-oxocyclohexane-1-carbonyl-CoA hydrolase (decyclizing)
   6-Oxo-2-hydroxycyclohexane-1-carboxyl-CoA + Water <=> 3-Hydroxypimelyl-CoA + proton  (cytoplasm)
   Genes: WP_004151123.1 or KPNIH5_RS25765

41. 6-oxocyclohex-1-ene-1-carbonyl-CoA hydrolase (decyclizing)
   6-Ketoxycyclohex-1-ene-1-carboxyl-CoA + 2 Water <=> 3-Hydroxypimelyl-CoA + proton  (cytoplasm)
   Genes: KPNIH5_RS02030

42. 4-hydroxy-5-phenyltetrahydro-1,3-oxazin-2-one:NAD+ oxidoreductase
   4-Hydroxy-5-phenyltetrahydro-1,3-oxazin-2-one + Nicotinamide adenine dinucleotide <=> 5-Phenyl-1,3-oxazinane-2,4-dione + proton + Nicotinamide adenine dinucleotide - reduced  (cytoplasm)
   Genes: WP_004151427.1 or WP_004151164.1 or KPNIH5_RS0128715 or WP_002904422.1 or KPNIH5_RS05985 or KPNIH5_RS13930 or KPNIH5_RS17800 or KPNIH5_RS21185 or WP_002886990.1 or WP_002901714.1 or WP_004151585.1 or KPNIH5_RS16390 or WP_002901258.1 or KPNIH5_RS03325

43. 3-Isopropylbut-3-enoyl-CoA thioesterase
   3-Isopropylbut-3-enoyl-CoA + Water <=> 3-Isopropylbut-3-enoic acid + Coenzyme A + 2 proton  (cytoplasm)
   Genes: KPNIH5_RS25765 or WP_004151123.1

44. 4-isopropylbenzoate:oxygen 2,3-oxidoreductase
   proton + Nicotinamide adenine dinucleotide - reduced + O2 + p-Cumate => cis-2,3-Dihydroxy-2,3-dihydro-p-cumate + Nicotinamide adenine dinucleotide  (cytoplasm)
   Genes: KPNIH5_RS24555

45. 4-Isopropenyl-2-oxy-cyclohexanecarboxyl-CoA Hydrolase
   4-Isopropenyl-2-ketocyclohexane-1-carboxyl-CoA + Water <=> 3-Isopropenylpimelyl-CoA + proton  (cytoplasm)
   Genes: KPNIH5_RS02030

46. 2-Ketocyclohexane-1-carboxyl-CoA Hydrolase
   2-Oxocyclohexane-1-carbonyl-CoA + Water <=> 2 proton + Pimeloyl-CoA  (cytoplasm)
   Genes: KPNIH5_RS25765 or WP_004151123.1

47. ATP:5-methyldeoxycytidine-5-phosphate phosphotransferase
   ATP + Deoxy-5-methylcytidylate <=> 5-Methyldeoxycytidine diphosphate + ADP  (cytoplasm)
   Genes: WP_002889306.1

48. 3-Methylsalicylaldehyde: NAD+ Oxidoreductase
   Water + 2-Hydroxy-3-methylbenzaldehyde + Nicotinamide adenine dinucleotide <=> 3-Methylsalicylate + 2 proton + Nicotinamide adenine dinucleotide - reduced  (cytoplasm)
   Genes: KPNIH5_RS12360 or WP_002920570.1 or WP_002913227.1 or WP_002905425.1 or KPNIH5_RS20840

49. narbomycin,reduced ferredoxin:oxygen oxidoreductase (pikromycin-forming)
   proton + Nicotinamide adenine dinucleotide phosphate - reduced + Narbomycin + O2 => Water + Nicotinamide adenine dinucleotide phosphate + Pikromycin  (cytoplasm)
   Genes: WP_004151384.1

50. 1-Naphthaldehyde: NAD+ Oxidoreductase
   1-Naphthaldehyde + Water + Nicotinamide adenine dinucleotide <=> alpha-Naphthoic acid + 2 proton + Nicotinamide adenine dinucleotide - reduced  (cytoplasm)
   Genes: KPNIH5_RS20840 or WP_002905425.1 or WP_002920570.1 or WP_002913227.1 or KPNIH5_RS12360

51. 1-Naphthoate Reductase
   alpha-Naphthoic acid + proton + Nicotinamide adenine dinucleotide - reduced + O2 => cis-1,2-Dihydroxy-1,2-dihydro-8-carboxynaphthalene + Nicotinamide adenine dinucleotide  (cytoplasm)
   Genes: KPNIH5_RS24555

52. 2-Naphthaldehyde: NAD+ Oxidoreductase
   2-Naphthaldehyde + Water + Nicotinamide adenine dinucleotide <=> beta-Naphthoic acid + 2 proton + Nicotinamide adenine dinucleotide - reduced  (cytoplasm)
   Genes: KPNIH5_RS20840 or WP_002905425.1 or KPNIH5_RS12360 or WP_002920570.1 or WP_002913227.1

53. 6-Oxo-2-hydroxy-7-(4-chlorophenyl)-3,8,8-trichloroocta-2E,4E,7E-trienoate hydrolase
   6-Oxo-2-hydroxy-7-(4-chlorophenyl)-3,8,8-trichloroocta-2E,4E,7E- trienoate + Water <=> 2-(4-Chlorophenyl)-3,3-dichloropropenoate + proton + 2-Hydroxy-3-chloropenta-2,4-dienoate  (cytoplasm)
   Genes: KPNIH5_RS02030

54. o-Toluate Reductase
   2-Methylbenzoic acid + proton + Nicotinamide adenine dinucleotide - reduced + O2 => 1,2-Dihydroxy-6-methylcyclohexa-3,5-dienecarboxylate + Nicotinamide adenine dinucleotide  (cytoplasm)
   Genes: KPNIH5_RS24555

55. Penicillin hydrolase
   Water + Penicillin <=> proton + Penicilloic acid  (cytoplasm)
   Genes: KPNIH5_RS25620 or KPNIH5_RS02915 or KPNIH5_RS17955 or KPNIH5_RS00335

56. Penicillin G Hydrolase
   Water + Penicillin G => Benzylpenicilloic acid + proton  (cytoplasm)
   Genes: KPNIH5_RS25620 or KPNIH5_RS02915 or KPNIH5_RS17955 or KPNIH5_RS00335

57. Paraoxon Hydrolase
   Water + Paraoxon <=> 4-nitrophenolate + Diethylphosphoric acid + proton  (cytoplasm)
   Genes: KPNIH5_RS13430 or WP_002923203.1

58. Parathion Hydrolase
   Water + Parathion <=> 4-nitrophenolate + Diethylthiophosphoric acid + proton  (cytoplasm)
   Genes: WP_002923203.1 or KPNIH5_RS13430

59. 2-phenyl-1,3-propanediol monocarbamate:NAD+ oxidoreductase
   2-Phenyl-1,3-propanediol monocarbamate + Nicotinamide adenine dinucleotide <=> 3-Carbamoyl-2-phenylpropionaldehyde + proton + Nicotinamide adenine dinucleotide - reduced  (cytoplasm)
   Genes: WP_002901258.1 or KPNIH5_RS03325 or WP_002901714.1 or WP_002886990.1 or KPNIH5_RS21185 or KPNIH5_RS16390 or WP_004151585.1 or KPNIH5_RS17800 or KPNIH5_RS05985 or WP_002904422.1 or KPNIH5_RS13930 or WP_004151427.1 or KPNIH5_RS0128715 or WP_004151164.1

60. Styrene-oxide isomerase
   Styrene oxide <=> phenylacetaldehyde  (cytoplasm)
   Genes: WP_002915711.1

61. Styrene Reductase
   proton + Nicotinamide adenine dinucleotide - reduced + O2 + Styrene => Nicotinamide adenine dinucleotide + Styrene cis-glycol  (cytoplasm)
   Genes: KPNIH5_RS24555

62. 1,2,4-Trichlorobenzene Reductase
   proton + Nicotinamide adenine dinucleotide - reduced + O2 + Trichlorobenzene A => Nicotinamide adenine dinucleotide + 3,4,6-Trichloro-cis-1,2-dihydroxycyclohexa-3,5-diene  (cytoplasm)
   Genes: KPNIH5_RS24555

63. trans-3-Chloro-2-propene-1-ol:NAD+ oxidoreductase
   Nicotinamide adenine dinucleotide + trans-3-Chloro-2-propene-1-ol <=> proton + Nicotinamide adenine dinucleotide - reduced + trans-3-Chloroallyl aldehyde  (cytoplasm)
   Genes: WP_004151427.1 or WP_004151164.1 or KPNIH5_RS0128715 or KPNIH5_RS13930 or WP_002904422.1 or KPNIH5_RS05985 or KPNIH5_RS17800 or KPNIH5_RS21185 or WP_002886990.1 or WP_002901714.1 or WP_004151585.1 or KPNIH5_RS16390 or WP_002901258.1 or KPNIH5_RS03325

64. toluene, ferredoxin:oxygen oxidoreductase
   Hydroxymethylbenzene|Phenylcarbinol|Phenylmethanol|Benzenemethanol|alpha-Hydroxytoluene|Benzyl alcohol + Oxidized ferredoxin + Water <=> Reduced ferredoxin + O2 + Toluene  (cytoplasm)
   Genes: WP_004151219.1

65. 6-thioinosine 5-monophosphate:NAD+ oxidoreductase
   6-Thioinosine 5-monophosphate + Water + Nicotinamide adenine dinucleotide <=> 6-Thioxanthine 5-monophosphate + proton + Nicotinamide adenine dinucleotide - reduced  (cytoplasm)
   Genes: WP_004151980.1

66. toluene-4-sulfonate,NADH:oxygen oxidoreductase (3,4-hydroxylating, sulfite-forming)
   Nicotinamide adenine dinucleotide - reduced + O2 + Toluene-4-sulfonate => 4-Methylcatechol + Nicotinamide adenine dinucleotide + Sulfite  (cytoplasm)
   Genes: KPNIH5_RS24555

67. Toluate Reductase
   proton + Nicotinamide adenine dinucleotide phosphate - reduced + O2 + Toluate => cis-1,2-Dihydroxy-4-methylcyclohexa-3,5-diene-1-carboxylate + Nicotinamide adenine dinucleotide phosphate  (cytoplasm)
   Genes: KPNIH5_RS24555

68. ATP:viomycin O-phosphotransferase
   ATP + Viomycin <=> ADP + proton + O-Phosphoviomycin  (cytoplasm)
   Genes: KPNIH5_RS15030 or WP_002884819.1